Nitrotoluene degradation in Corynebacterium urealyticum DSM 7111
Subsystem of 1267754.3 (emmamglass/Bacterial_Pathogens_GENRE_Database), a genome-scale metabolic model of Corynebacterium urealyticum DSM 7111. It holds 3 reactions and 1 gene.
The model file names no subsystems; reactions are grouped by the subsystem or pathway that their identifiers have in BiGG, VMH, KEGG or MetaCyc, so a group may be only a fragment of its pathway.
Gene identifiers with a prefix, such as cua:CU7111_0941, appear to be sequence matches in KEGG and can belong to other species.

1. rxn07804, EC 1.-.-.-
   Trinitrotoluene + 2 NADPH + 2 H+ <=> 4-Hydroxylamino-2,6-dinitrotoluene + H2O + 2 NADP  (cytosol)
   Genes: cua:CU7111_0941

2. rxn07807, EC 1.-.-.-
   2 NADH + 2 H+ + Trinitrotoluene <=> H2O + 2 NAD + 4-Hydroxylamino-2,6-dinitrotoluene  (cytosol)
   Genes: cua:CU7111_0941

3. rxn07832, EC 1.-.-.-
   2 NADH + 2 H+ + Trinitrotoluene <=> 2-Hydroxylamino-4,6-dinitrotoluene + H2O + 2 NAD  (cytosol)
   Genes: cua:CU7111_0941